Calvin-Benson-Bassham cycle in an organism or community that the file does not name
Subsystem of Rpom_02 (C-CoMP-STC/rpom-fba), a genome-scale metabolic model of an organism or community that the file does not name. It holds 5 reactions.
The model file names no subsystems; reactions are grouped by the subsystem or pathway that their identifiers have in BiGG, VMH, KEGG or MetaCyc, so a group may be only a fragment of its pathway.

- beta-D-fructose 1,6-bisphosphate + H2O => beta-D-fructofuranose 6-phosphate + phosphate in the cytosol. D-fructose 1,6-diphosphatase (EC 3.1.3.11), no gene assigned.
- D-ribulose 5-phosphate => D-ribose 5-phosphate in the cytosol. D-Ribose-5-phosphate ketol-isomerase (EC 5.3.1.6), no gene assigned.
- D-ribose 5-phosphate + D-xylulose 5-phosphate => D-sedoheptulose 7-phosphate + D-glyceraldehyde 3-phosphate in the cytosol. Sedoheptulose-7-phosphate:D-glyceraldehyde-3-phosphate (EC 2.2.1.1), no gene assigned.
- D-ribulose 5-phosphate => D-xylulose 5-phosphate in the cytosol. D-Ribulose-5-phosphate 3-epimerase (EC 5.1.3.1), no gene assigned.
- D-erythrose 4-phosphate + D-xylulose 5-phosphate => beta-D-fructofuranose 6-phosphate + D-glyceraldehyde 3-phosphate in the cytosol. D-Fructose 6-phosphate:D-glyceraldehyde-3-phosphate glycolaldehyde transferase (EC 2.2.1.1), no gene assigned.